Pyruvate metabolism in Acinetobacter baumannii strain 470.2931
Subsystem of iCN718 strain model 470.2931, a genome-scale metabolic model of Acinetobacter baumannii strain 470.2931. It holds 19 reactions and 28 genes.

1. Malic enzyme (NAD) (ME1), EC 1.1.1.38, 1.1.1.39
   L-Malate + NAD+ → CO2 + NADH + Pyruvate  (cytosol)
   Genes: ABAYE3731 or ABAYE1138

2. Phosphoenolpyruvate synthase (PPS), EC 2.7.9.2
   ATP C10H12N5O13P3 + H2O + Pyruvate → AMP C10H12N5O7P + 2 H+ + Phosphoenolpyruvate + Phosphate  (cytosol)
   Genes: ABAYE1391

3. Phosphoenolpyruvate carboxylase (PPC), EC 4.1.1.31
   CO2 + H2O + Phosphoenolpyruvate → H+ + Oxaloacetate + Phosphate  (cytosol)
   Genes: ABAYE0028

4. Phosphoenolpyruvate carboxykinase (GTP) (PEPCK_re), EC 4.1.1.32
   GTP C10H12N5O14P3 + Oxaloacetate ⇌ CO2 + GDP C10H12N5O11P2 + Phosphoenolpyruvate  (cytosol)
   Genes: ABAYE0818

5. ITPOXAL
   ITP C10H11N4O14P3 + Oxaloacetate ⇌ CO2 + IDP C10H11N4O11P2 + Phosphoenolpyruvate  (cytosol)

6. D-lactate dehydrogenase (LDH_D), EC 1.1.1.28
   D-Lactate + NAD+ ⇌ H+ + NADH + Pyruvate  (cytosol)
   Genes: ABAYE3796

7. L-lactate dehydrogenase (LDH_L), EC 1.1.1.27
   L-Lactate + NAD+ ⇌ H+ + NADH + Pyruvate  (cytosol)
   Genes: lldD [ABAYE3797]

8. L24DC
   CO2 + Pyruvate ⇌ Enol-oxaloacetate  (cytosol)
   Genes: ABAYE1027

9. Malic enzyme (NADP) (ME2), EC 1.1.1.40
   L-Malate + NADP+ → CO2 + NADPH + Pyruvate  (cytosol)
   Genes: ABAYE3731 or ABAYE1138

10. (S)-Malate:(acceptor) oxidoreductase (DMALRED), EC 1.1.5.4
   FAD + L-Malate → FADH2 + Oxaloacetate  (cytosol)
   Genes: ABAYE2869

11. Aldehyde dehydrogenase (acetaldehyde, NADP) (ALDD2y), EC 1.2.1.-, 1.2.1.4, 1.2.1.5
   Acetaldehyde + H2O + NADP+ ⇌ Acetate + 2 H+ + NADPH  (cytosol)
   Genes: ABAYE1028 or ABAYE1460 or ABAYE2333 or ABAYE2837

12. Acetate kinase (ACKr), EC 2.7.2.1, 2.7.2.15
   Acetate + ATP C10H12N5O13P3 ⇌ Acetyl phosphate + ADP C10H12N5O10P2  (cytosol)
   Genes: ABAYE3282

13. Phosphotransacetylase (PTAr), EC 2.3.1.8
   Acetyl-CoA + Phosphate ⇌ Acetyl phosphate + CoA  (cytosol)
   Genes: ABAYE1138 or ABAYE3283

14. AADb
   Acetate + ATP C10H12N5O13P3 ⇌ Acetyl-adenylate + Diphosphate  (cytosol)
   Genes: ABAYE0179 or ABAYE1413 or ABAYE3766

15. AADa
   Acetyl-adenylate + CoA ⇌ Acetyl-CoA + AMP C10H12N5O7P  (cytosol)
   Genes: ABAYE0179 or ABAYE1413 or ABAYE3766

16. Acetyl-CoA C-acetyltransferase (ACACT1r), EC 2.3.1.9
   2 Acetyl-CoA → Acetoacetyl-CoA + CoA  (cytosol)
   Genes: ABAYE0629 or ABAYE0638 or ABAYE1916 or ABAYE2307

17. 2-alpha-Hydroxyethylthiamine diphosphate lipoamide (ACLS_d)
   Hydroxy ethyl Thiamin diphosphate + Lipoamide C8H15NOS2 ⇌ S-Acetyldihydrolipoamide + Thiamine diphosphate  (cytosol)
   Genes: ABAYE0157 or (ABAYE1947 or ABAYE1948)

18. Lactoylglutathione lyase (LGTHL), EC 4.4.1.5
   Reduced glutathione + Methylglyoxal ⇌ (R)-S-Lactoylglutathione  (cytosol)
   Genes: ABAYE1052

19. Hydroxyacylglutathione hydrolase (GLYOX), EC 3.1.2.6
   H2O + (R)-S-Lactoylglutathione → Reduced glutathione + H+ + D-Lactate  (cytosol)
   Genes: ABAYE1362 or ABAYE1940

Genes: ABAYE1391, ABAYE3796, ABAYE1138, ABAYE3283, ABAYE3282, ABAYE0028, ABAYE3731, ABAYE0629, ABAYE0638, ABAYE1916, ABAYE2307, ABAYE1052, ABAYE1362, ABAYE1940, lldD, ABAYE2869, ABAYE1028, ABAYE1460, ABAYE2333, ABAYE2837, ABAYE0818, ABAYE0179, ABAYE1413, ABAYE3766, ABAYE0157, ABAYE1947, ABAYE1948, ABAYE1027